One subsystem of AGORA2 Shigella flexneri SFJ17B, a genome-scale metabolic model of Shigella flexneri SFJ17B, version 2.01: 3 reactions and 1 gene.

1. Myo-Inositol 1-Phosphatase, EC 3.1.3.25
   H2O + 1D-myo-inositol 1-phosphate(2-) -> myo-inositol + phosphate  (cytosol)
   Genes: SFJ1713_RS14730

2. Myo-Inositol 3-Phosphatase, EC 3.1.3.25
   H2O + 1D-myo-inositol 3-phosphate(2-) -> myo-inositol + phosphate  (cytosol)
   Genes: SFJ1713_RS14730

3. Myo-Inositol 4-Phosphatase, EC 3.1.3.25
   H2O + 1D-myo-inositol 4-phosphate(2-) -> myo-inositol + phosphate  (cytosol)
   Genes: SFJ1713_RS14730

Subsystem: Inositol phosphate metabolism